One subsystem of blankName (SysBioChalmers/Yarrowia_Multifactor), a genome-scale metabolic model of Yarrowia lipolytica CLIB122: 10 reactions and 42 genes.

reaction | equation | compartment | EC | gene rule | PMID
inorganic diphosphatase | H2O + diphosphate -> H+_p+1 + 2 phosphate | cytoplasm | - | YALI0C11803g or YALI0F13541g | -
ATP synthase | 4 H+_p+1 [cytoplasm] + phosphate [mitochondrion] + ADP [mitochondrion] -> H2O [mitochondrion] + 3 H+_p+1 [mitochondrion] + ATP [mitochondrion] | several | - | (NP_075432 and NP_075433 and NP_075437 and YALI0F03179g and YALI0F02893g and YALI0D22022g and YALI0D12584g and YALI0D11814g and YALI0B06831g and YALI0F04774g and YALI0B03982g and YALI0D17490g and YALI0F20306g and YALI0E32164g) or YALI0B21527g | -
ferrocytochrome-c:oxygen oxidoreductase | 4 ferrocytochrome c [mitochondrion] + 2 H+_p+1 [mitochondrion] + oxygen [mitochondrion] -> 4 ferricytochrome c [mitochondrion] + 2 H+_p+1 [cytoplasm] + 2 H2O [mitochondrion] | several | - | YALI0D18568g and NP_075438 and NP_075434 and YALI0F04114g and YALI0E19723g and YALI0F03201g and YALI0E10144g and YALI0E16709g and YALI0F04103g and YALI0E12628g and YALI0D09273g and YALI0F03567g | -
NADH dehydrogenase, cytosolic/mitochondrial | H+_p+1 [cytoplasm] + NADH [cytoplasm] + ubiquinone-6 [mitochondrion] -> NAD [cytoplasm] + ubiquinol-6 [mitochondrion] | several | - | YALI0F25135g | -
ferrocytochrome-c:oxygen oxidoreductase | 2 ferricytochrome c [mitochondrion] + 1.5 H+_p+1 [mitochondrion] + ubiquinol-6 [mitochondrion] -> 2 ferrocytochrome c [mitochondrion] + 1.5 H+_p+1 [cytoplasm] + ubiquinone-6 [mitochondrion] | several | - | NP_075443 and YALI0A14806g and YALI0E34037g and YALI0A02915g and YALI0F24673g and YALI0B01540g and YALI0C12210g and YALI0F01771g and YALI0A17468g and YALI0F08613g and YALI0D09273g | -
ferrocytochrome-c:hydrogen-peroxide oxidoreductase | 2 ferrocytochrome c + hydrogen peroxide -> 2 ferricytochrome c + 2 H2O | mitochondrion | - | YALI0D09273g and YALI0F20504g | -
NADH:ubiquinone oxidoreductase | H+_p+1 + NADH + ubiquinone-6 -> NAD + ubiquinol-6 | mitochondrion | - | YALI0F25135g | - Closed in the default model.
NADH dehydrogenase (complex I) | 5 H+_p+1 [mitochondrion] + NADH [mitochondrion] + ubiquinone-6 [mitochondrion] -> 4 H+_p+1 [cytoplasm] + NAD [mitochondrion] + ubiquinol-6 [mitochondrion] | several | - | - | -
inorganic diphosphatase | H2O + diphosphate -> H+_p+1 + 2 phosphate | mitochondrion | - | YALI0C11803g or YALI0F13541g | -
FAD:ubiquinone oxidoreductase | ubiquinone-6 + FADH2 -> ubiquinol-6 + FAD | mitochondrion | - | YALI0C14806g | -

Subsystem: Oxidative phosphorylation